KBase model GCF_001593245.1: Fatty acid biosynthesis
Organism: Aeromonas veronii
21 reactions and 18 genes.
The model file names no subsystems; reactions are grouped by the subsystem or pathway that their identifiers have in BiGG, VMH, KEGG or MetaCyc, so a group may be only a fragment of its pathway.

- ATP + H2CO3 + Holo-[carboxylase] <=> ADP + Phosphate + H+ + Carboxybiotin-carboxyl-carrier protein in the cytosol. biotin-carboxyl-carrier-protein:carbon-dioxide ligase (ADP-forming) (EC 6.3.4.14), encoded by AMS64_RS21815 and AMS64_RS19010 and AMS64_RS19015.
- CoA + H+ + hexadecanoyl-acp <=> Palmitoyl-CoA + ACP in the cytosol. [Acyl-carrier-protein] acetyltransferase, encoded by AMS64_RS09835.
- H+ + Malonyl-CoA + ACP <=> CoA + Malonyl-acyl-carrierprotein- in the cytosol. Malonyl-CoA:[acyl-carrier-protein] S-malonyltransferase (EC 2.3.1.39, 2.3.1.85, 2.3.1.86), encoded by AMS64_RS09835.
- Butyryl-ACP + Malonyl-acyl-carrierprotein- => CO2 + 3-Oxohexanoyl-[acp] + ACP in the cytosol. butyryl-[acyl-carrier protein]:malonyl-[acyl-carrier-protein] C-acyltransferase (decarboxylating) (EC 2.3.1.179, 2.3.1.180, 2.3.1.41), encoded by (AMS64_RS17205 and AMS64_RS18705 and AMS64_RS09820 and AMS64_RS09840) or AMS64_RS08625.
- NADP + D-3-Hydroxyhexanoyl-[acp] <=> NADPH + 3-Oxohexanoyl-[acp] in the cytosol. (3R)-3-Hydroxyhexanoyl-[acyl-carrier-protein]:NADP+ oxidoreductase (EC 1.1.1.100, 2.3.1.85, 2.3.1.86), encoded by AMS64_RS19945 and AMS64_RS15950 and AMS64_RS09830 and AMS64_RS04075 and AMS64_RS09685.
- Acetyl-CoA + ACP <=> CoA + Acetyl-ACP in the cytosol. acetyl-CoA:[acyl-carrier-protein] S-acetyltransferase (EC 2.3.1.179, 2.3.1.180, 2.3.1.38), encoded by AMS64_RS17205 and AMS64_RS18705 and AMS64_RS09820 and AMS64_RS09840.
- Malonyl-acyl-carrierprotein- + Acetyl-ACP => CO2 + Acetoacetyl-ACP + ACP in the cytosol. Acyl-[acyl-carrier-protein]:malonyl-[acyl-carrier-protein] C-acyltransferase (decarboxylating) (EC 2.3.1.179, 2.3.1.180, 2.3.1.41), encoded by (AMS64_RS17205 and AMS64_RS18705 and AMS64_RS09820 and AMS64_RS09840) or AMS64_RS08625.
- NADP + (R)-3-Hydroxybutanoyl-[acyl-carrier protein] <=> NADPH + Acetoacetyl-ACP in the cytosol. (3R)-3-Hydroxybutanoyl-[acyl-carrier protein]:NADP+ oxidoreductase (EC 1.1.1.100, 2.3.1.85, 2.3.1.86), encoded by AMS64_RS19945 and AMS64_RS15950 and AMS64_RS09830 and AMS64_RS04075 and AMS64_RS09685.
- H2O + 2 NADP + CO2 + Myristoyl-ACP + ACP => 2 NADPH + 2 H+ + Dodecanoyl-ACP + Malonyl-acyl-carrierprotein- in the cytosol. fatty-acyl-ACP synthase (n-C14:0ACP), mitochondrial, no gene assigned.
- Dodecanoyl-ACP + Malonyl-acyl-carrierprotein- => CO2 + 3-oxotetradecanoyl-acp + ACP in the cytosol. dodecanoyl-[acyl-carrier-protein]:malonyl-[acyl-carrier-protein] C-acyltransferase (decarboxylating) (EC 2.3.1.179, 2.3.1.180, 2.3.1.41), encoded by (AMS64_RS17205 and AMS64_RS18705 and AMS64_RS09820 and AMS64_RS09840) or AMS64_RS08625.
- NADP + HMA <=> NADPH + 3-oxotetradecanoyl-acp in the cytosol. (3R)-3-Hydroxytetradecanoyl-[acyl-carrier-protein]:NADP+ oxidoreductase (EC 1.1.1.100, 2.3.1.85, 2.3.1.86), encoded by AMS64_RS19945 and AMS64_RS15950 and AMS64_RS09830 and AMS64_RS04075 and AMS64_RS09685.
- H+ + Hexanoyl-ACP + Malonyl-acyl-carrierprotein- => CO2 + 3-oxooctanoyl-acp + ACP in the cytosol. hexanoyl-[acyl-carrier protein]:malonyl-[acyl-carrier-protein] C-acyltransferase (decarboxylating) (EC 2.3.1.179, 2.3.1.180, 2.3.1.41), encoded by (AMS64_RS17205 and AMS64_RS18705 and AMS64_RS09820 and AMS64_RS09840) or AMS64_RS08625.
- NADP + (R)-3-Hydroxyoctanoyl-[acyl-carrier protein] <=> NADPH + H+ + 3-oxooctanoyl-acp in the cytosol. (3R)-3-Hydroxyoctanoyl-[acyl-carrier-protein]:NADP+ oxidoreductase (EC 1.1.1.100, 2.3.1.85, 2.3.1.86), encoded by AMS64_RS19945 and AMS64_RS15950 and AMS64_RS09830 and AMS64_RS04075 and AMS64_RS09685.
- Decanoyl-ACP + Malonyl-acyl-carrierprotein- => CO2 + 3-oxododecanoyl-acp + ACP in the cytosol. Decanoyl-[acyl-carrier protein]:malonyl-[acyl-carrier-protein] C-acyltransferase (decarboxylating) (EC 2.3.1.179, 2.3.1.180, 2.3.1.41), encoded by (AMS64_RS17205 and AMS64_RS18705 and AMS64_RS09820 and AMS64_RS09840) or AMS64_RS08625.
- NADP + D-3-Hydroxydodecanoyl-[acp] <=> NADPH + 3-oxododecanoyl-acp in the cytosol. (3R)-3-Hydroxydodecanoyl-[acyl-carrier-protein]:NADP+ oxidoreductase (EC 1.1.1.100, 2.3.1.85, 2.3.1.86), encoded by AMS64_RS19945 and AMS64_RS15950 and AMS64_RS09830 and AMS64_RS04075 and AMS64_RS09685.
- Myristoyl-ACP + Malonyl-acyl-carrierprotein- => CO2 + 3-oxohexadecanoyl-acp + ACP in the cytosol. Tetradecanoyl-[acyl-carrier protein]:malonyl-[acyl-carrier-protein] C-acyltransferase (decarboxylating) (EC 2.3.1.179, 2.3.1.180, 2.3.1.41), encoded by (AMS64_RS17205 and AMS64_RS09820 and AMS64_RS18705 and AMS64_RS09840) or AMS64_RS08625.
- NADP + R-3-hydroxypalmitoyl-acyl-carrierprotein- <=> NADPH + 3-oxohexadecanoyl-acp in the cytosol. (3R)-3-Hydroxypalmitoyl-[acyl-carrier-protein]:NADP+ oxidoreductase (EC 1.1.1.100, 2.3.1.85, 2.3.1.86), encoded by AMS64_RS19945 and AMS64_RS15950 and AMS64_RS09830 and AMS64_RS04075 and AMS64_RS09685.
- Octanoyl-ACP + Malonyl-acyl-carrierprotein- => CO2 + 3-oxodecanoyl-acp + ACP in the cytosol. Octanoyl-[acyl-carrier protein]:malonyl-[acyl-carrier-protein] C-acyltransferase (decarboxylating) (EC 2.3.1.179, 2.3.1.180, 2.3.1.41), encoded by (AMS64_RS17205 and AMS64_RS18705 and AMS64_RS09820 and AMS64_RS09840) or AMS64_RS08625.
- NADP + (R)-3-Hydroxydecanoyl-[acyl-carrier protein] <=> NADPH + H+ + 3-oxodecanoyl-acp in the cytosol. (3R)-3-Hydroxydecanoyl-[acyl-carrier-protein]:NADP+ oxidoreductase (EC 1.1.1.100, 2.3.1.85, 2.3.1.86), encoded by AMS64_RS19945 and AMS64_RS15950 and AMS64_RS09830 and AMS64_RS04075 and AMS64_RS09685.
- ATP + CoA + hexadecenoate => PPi + AMP + Hexadecenoyl-CoA in the cytosol. fatty-acid--CoA ligase (hexadecenoate), peroxisomal, encoded by AMS64_RS08065 and AMS64_RS19980 and AMS64_RS09160 and AMS64_RS06450.
- ATP + CoA + Palmitate => PPi + AMP + H+ + Palmitoyl-CoA in the cytosol. Palmitate:CoA ligase (AMP-forming) (EC 6.2.1.3), encoded by AMS64_RS08065 and AMS64_RS19980 and AMS64_RS09160 and AMS64_RS06450.